Histidine metabolism in Rhodococcus equi 103S
Subsystem of KBase model GCF_000196695.1, a genome-scale metabolic model of Rhodococcus equi 103S. It holds 15 reactions and 27 genes.
The model file names no subsystems; reactions are grouped by the subsystem or pathway that their identifiers have in BiGG, VMH, KEGG or MetaCyc, so a group may be only a fragment of its pathway.

reaction | equation | compartment | EC | gene rule | PMID
5-Amino-2-oxopentanoate:2-oxoglutarate aminotransferase | 2-Oxoglutarate + L-histidinol-phosphate ⇌ L-Glutamate + imidazole acetol-phosphate | cytosol | 2.6.1.9 | REQ_RS01295 and REQ_RS20540 and REQ_RS13120 | -
N-Formimino-L-glutamate formiminohydrolase | L-Glutamate + Formamide → H2O + N-Formimino-L-glutamate | cytosol | 3.5.3.8 | REQ_RS20560 | -
1-(5-phospho-D-ribosyl)-ATP:diphosphate phospho-alpha-D-ribosyl-transferase | ATP + PRPP → PPi + H+ + Phosphoribosyl-ATP | cytosol | 2.4.2.17 | REQ_RS11345 | -
Phosphoribosyl-ATP pyrophosphohydrolase | H2O + Phosphoribosyl-ATP → PPi + 2 H+ + Phosphoribosyl-AMP | cytosol | 3.6.1.31 | REQ_RS13075 and REQ_RS11340 | -
1-(5-phospho-D-ribosyl)-AMP 1,6-hydrolase | H2O + Phosphoribosyl-AMP ⇌ phosphoribosylformiminoaicar-phosphate | cytosol | 3.5.4.19 | REQ_RS13075 and REQ_RS11340 | -
N-(5'-Phospho-D-ribosylformimino)-5-amino-1- (5''-phospho-D-ribosyl)-4-imidazolecarboxamide ketol-isomerase | H+ + phosphoribosylformiminoaicar-phosphate ⇌ phosphoribulosylformimino-AICAR-phosphate | cytosol | 5.3.1.16 | REQ_RS13090 | -
Imidazole-glycerol-3-phosphate synthase | L-Glutamine + phosphoribulosylformimino-AICAR-phosphate → L-Glutamate + 2 H+ + D-erythro-imidazol-glycerol-phosphate + AICAR | cytosol | 2.4.2.-, 4.1.3.-, 4.3.2.10 | REQ_RS13080 and REQ_RS13100 | -
D-erythro-1-(Imidazol-4-yl)glycerol 3-phosphate hydro-lyase | D-erythro-imidazol-glycerol-phosphate → H2O + imidazole acetol-phosphate | cytosol | 4.2.1.19 | REQ_RS13115 | -
L-Histidinol-phosphate phosphohydrolase | H2O + L-histidinol-phosphate → Phosphate + L-Histidinol | cytosol | 3.1.3.15 | (REQ_RS15930 and REQ_RS13085) or REQ_RS12770 | -
L-Histidinol:NAD+ oxidoreductase | NAD + L-Histidinol ⇌ NADH + H+ + L-Histidinal | cytosol | 1.1.1.23 | REQ_RS13125 | -
L-Histidinal:NAD+ oxidoreductase | H2O + NAD + L-Histidinal → NADH + 2 H+ + L-Histidine | cytosol | 1.1.1.23 | REQ_RS13125 | -
L-histidine ammonia-lyase (urocanate-forming) | L-Histidine → NH3 + Urocanate | cytosol | 4.3.1.3 | REQ_RS20535 | -
4,5-Dihydro-4-oxo-5-imidazolepropanoate hydro-lyase | H+ + 4-Imidazolone-5-propanoate ⇌ H2O + Urocanate | cytosol | 4.2.1.49 | REQ_RS20510 | -
4-imidazolone-5-propanoate amidohydrolase | H2O + H+ + 4-Imidazolone-5-propanoate → N-Formimino-L-glutamate | cytosol | 3.5.2.7 | REQ_RS20555 | -
Imidazole acetaldehyde:NAD+ oxidoreductase | H2O + NAD + Imidazole acetaldehyde → NADH + 2 H+ + 4-Imidazoleacetate | cytosol | 1.2.1.3 | REQ_RS09225 and REQ_RS01950 and REQ_RS00495 and REQ_RS06720 and REQ_RS18115 and REQ_RS20165 and REQ_RS10370 and REQ_RS17695 and REQ_RS17735 | -